One subsystem of Model Exported from COBRA Toolbox (emilpaulitz/PCM), a genome-scale metabolic model of Arabidopsis thaliana: 3 reactions and 2 genes.

reaction | equation | compartment | EC | gene rule | PMID
ATP:L-glutamate 5-phosphotransferase | Adenosine 5-triphosphate + Glutamate + 2 H+, proton => Adenosine 5-diphosphate + L-gamma-glutamyl | chloroplast | 2.7.2.11 | P5CS1 or P5CS2 | -
L-glutamate-5-semialdehyde:NADP+ 5-oxidoreductase (phosphorylating) | NADPH + L-gamma-glutamyl => NADP+ + Orthophosphate + H+, proton + L-glutamic | chloroplast | 1.2.1.41 | P5CS1 or P5CS2 | -
L-ornithine:2-oxo-acid aminotransferase | alpha-Ketoglutarate, 2-Oxoglutarate + L-Ornithine + H+, proton <=> Glutamate + L-glutamic | chloroplast | 2.6.1.13 | - | -

Genes: P5CS1, P5CS2

Subsystem: MetaCyc:L-ornithine biosynthesis II